Photorhabdus luminescens subsp. laumondii TTO1 SEED model (ModelSEED/ProjectNotebooks): Isoleucine degradation
Organism: Photorhabdus laumondii subsp. laumondii TTO1
8 reactions and 11 genes.

- 2-Oxoglutarate + L-Isoleucine <-> L-Glutamate + 3MOP in the cytosol. L-Isoleucine:2-oxoglutarate aminotransferase (EC 2.6.1.42), encoded by (peg.1360) or (peg.2898) or (peg.4468).
- TPP + H+ + 3MOP -> CO2 + 2-Methyl-1-hydroxybutyl-TPP in the cytosol. rxn07434 (EC 1.2.4.4), encoded by (peg.1775) or (peg.2653).
- Lipoamide + 2-Methyl-1-hydroxybutyl-TPP <-> TPP + S-(2-Methylbutanoyl)-dihydrolipoamide-E in the cytosol. rxn07435 (EC 1.2.4.4), encoded by (peg.1775) or (peg.2653).
- Dihydrolipoamide + 2-Methylbutyryl-CoA <-> CoA + S-(2-Methylbutanoyl)-dihydrolipoamide-E in the cytosol. (S)-2-methylbutanoyl-CoA:enzyme N6-(dihydrolipoyl)lysine (EC 2.3.1.168), encoded by peg.2654.
- NAD + 2-methyl-3-hydroxy-butyryl-CoA <-> NADH + H+ + 2-Methylacetoacetyl-CoA in the cytosol. (2S,3S)-3-hydroxy-2-methylbutanoyl-CoA:NAD+ oxidoreductase (EC 1.1.1.35), encoded by (peg.3053) or (peg.4198).
- Acetyl-CoA + Propionyl-CoA <-> CoA + 2-Methylacetoacetyl-CoA in the cytosol. Propanoyl-CoA:acetyl-CoA C-acyltransferase (EC 2.3.1.16), encoded by (peg.3054) or (peg.4199).
- 2-methyl-3-hydroxy-butyryl-CoA <-> H2O + Tiglyl-CoA in the cytosol. (2S,3S)-3-Hydroxy-2-methylbutanoyl-CoA hydro-liase (EC 4.2.1.17), encoded by (peg.3053) or (peg.4198).
- O2 + 2 2-Methylbutyryl-CoA -> 2 H2O + 2 Tiglyl-CoA in the cytosol. (S)-2-methylbutanoyl-CoA:oxygen 2,3-oxidoreductase (EC 1.3.99.2), encoded by peg.1128.

Genes: peg.1360, peg.2898, peg.4468, peg.3053, peg.4198, peg.3054, peg.4199, peg.1775, peg.2653, peg.2654, peg.1128